SRR9220210.asm1 (Gibbons-Lab/2021_microbiome_course_data): Membrane bioenergetics
Organism: an organism or community that the file does not name
4 reactions and 6 genes.
The model file names no subsystems; reactions are grouped by the subsystem or pathway that their identifiers have in BiGG, VMH, KEGG or MetaCyc, so a group may be only a fragment of its pathway.

1. FMN reductase  NADPH dependent (FMNRy)
   FMN C17H19N4O9P + H+ + NADPH -> Flavin mononucleotide reduced C17H21N4O9P + NADP+  (cytosol)
   Genes: k141_168_59
   MetaNetX MNXR99608

2. Menaquinol oxidase  71 protons (CYTB_B2)
   2 H+ [cytosol] + Menaquinol 7 [cytosol] + 0.5 O2 [cytosol] -> H2O [cytosol] + 2 H+ [extracellular space] + Menaquinone 7 [cytosol]
   Genes: k141_169_44 and k141_94_38
   MetaNetX MNXR97037

3. NADH dehydrogenase  Menaquinone 7  no proton (NADH4)
   H+ + Menaquinone 7 + NADH -> Menaquinol 7 + NAD+  (cytosol)
   Genes: k141_102_20
   Rhea 35559, 35560; MetaNetX MNXR101871

4. Nitrate reductase (NTR3B)
   2 H+ [cytosol] + Menaquinol 7 [cytosol] + Nitrate [cytosol] -> H2O [cytosol] + 2 H+ [extracellular space] + Menaquinone 7 [cytosol] + Nitrite [cytosol]
   Genes: k141_116_8 or k141_225_1
   MetaNetX MNXR102059

Genes: k141_169_44, k141_94_38, k141_168_59, k141_102_20, k141_116_8, k141_225_1